One subsystem of Rectum.out.p_ctg.gfa.seq.fa.len.linear.fa.bin.721 (ParkinsonLab/ChickenGIT_modeling), a genome-scale metabolic model of an organism or community that the file does not name: 8 reactions and 4 genes.

- H+ + Pyruvate + Glyceraldehyde3-phosphate => CO2 + 1-deoxy-D-xylulose5-phosphate in the cytosol. 1-Deoxy-D-xylulose-5-phosphate pyruvate-lyase (carboxylating) (EC 2.2.1.7, 4.1.3.37), encoded by sequence_2_1096856_1098664.
- NADP + 2-C-methyl-D-erythritol4-phosphate <=> H+ + NADPH + 1-deoxy-D-xylulose5-phosphate in the cytosol. 1-Deoxy-D-xylulose-5-phosphate isomeroreductase (EC 1.1.1.267), encoded by sequence_1_62511_61459.
- H+ + NADH + 2-C-methyl-D-erythritol2-4-cyclodiphosphate => H2O + NAD + 1-Hydroxy-2-methyl-2-butenyl 4-diphosphate in the cytosol. 2C-methyl-D-erythritol 2,4 cyclodiphosphate dehydratase (EC 1.17.7.3), encoded by sequence_1_60275_59238.
- H+ + NADPH + 1-Hydroxy-2-methyl-2-butenyl 4-diphosphate => H2O + NADP + Isopentenyldiphosphate in the cytosol. isopentenyl-diphosphate:NAD(P)+ oxidoreductase (EC 1.17.7.4, 1.17.1.2), encoded by sequence_2_860577_862454.
- H+ + NADPH + 1-Hydroxy-2-methyl-2-butenyl 4-diphosphate => H2O + NADP + DMAPP in the cytosol. dimethyallyl diphosphate:NADP+ oxidoreductase (EC 1.17.7.4, 1.17.1.2), encoded by sequence_2_860577_862454.
- H2O + NAD + DMAPP => H+ + NADH + 1-Hydroxy-2-methyl-2-butenyl 4-diphosphate in the cytosol. 1-hydroxy-2-methyl-2-(E)-butenyl 4-diphosphate reductase (dmpp) (EC 1.17.7.4, 1.17.1.2), encoded by sequence_2_860577_862454.
- H+ + NADH + 1-Hydroxy-2-methyl-2-butenyl 4-diphosphate => H2O + NAD + Isopentenyldiphosphate in the cytosol. isopentenyl-diphosphate:NAD+ oxidoreductase (EC 1.17.7.4, 1.17.1.2), encoded by sequence_2_860577_862454.
- 2 H+ + 2-C-methyl-D-erythritol2-4-cyclodiphosphate + 2 Reducedferredoxin => H2O + 1-Hydroxy-2-methyl-2-butenyl 4-diphosphate + 2 Oxidizedferredoxin in the cytosol. (E)-4-hydroxy-3-methylbut-2-enyl-diphosphate synthase (EC 1.17.7.3), encoded by sequence_1_60275_59238.

Genes: sequence_2_1096856_1098664, sequence_1_62511_61459, sequence_2_860577_862454, sequence_1_60275_59238

Subsystem: methylerythritol phosphate pathway I